Bacterial secretion system - Legionella pneumophila subsp. pneumophila HL06041035 (serogroup 1)
KEGG pathway lph03070
Organism: Legionella pneumophila subsp. pneumophila HL06041035 (serogroup 1) (Prokaryotes > Bacteria > other Gammaproteobacteria > Legionella)
The steps and any description are KEGG's general ones. This genome's genes are matched to them by orthology.
Class: Environmental Information Processing > Membrane transport

## Genes
  lspD (LPV_1427): general secretion pathway protein D [K02453]
  lspE (LPV_1426): general secretion pathway protein E [K02454; EC 7.4.2.8]
  lspF (LPV_1476): general secretion pathway protein F [K02455]
  lspG (LPV_1475): general secretion pathway protein G [K02456]
  lspH (LPV_1474): general secretion pathway protein H [K02457]
  Ispl (LPV_1473): general secretion pathway protein I [K02458]
  lspJ (LPV_1472): general secretion pathway protein J [K02459]
  Ispk (LPV_1471): general secretion pathway protein K [K02460]
  LPV_2147: general secretion pathway protein L [K02461]
  yghD (LPV_2148): general secretion pathway protein M [K02462]
  secA (LPV_1584): preprotein translocase subunit, ATPase [K03070; EC 7.4.2.8]
  secB (LPV_2575): protein export chaperone [K03071]
  secD (LPV_2303): SecYEG protein translocase auxillary subunit [K03072]
  secE (LPV_0406): preprotein translocase membrane subunit [K03073]
  secF (LPV_2302): SecYEG protein translocase auxillary subunit [K03074]
  secG (LPV_3142): preprotein translocase membrane subunit [K03075]
  secY (LPV_0442): preprotein translocase membrane subunit [K03076]
  ffh (LPV_0498): Signal Recognition Particle (SRP) component with 4.5S RNA (ffs) [K03106; EC 3.6.5.4]
  ftsY (LPV_3014): Cell division protein FtsY homolog [K03110]
  tatA (LPV_3268): Putative TatA protein(twin arginine translocation) [K03116]
  tatB (LPV_3269): Putative TatB protein (twin arginine translocation) [K03117]
  tatC (LPV_3303): TatABCE protein translocation system subunit [K03118]
  lvhB10 (LPV_0175): type IV secretion system protein VirB10 [K03195]
  lvhB (LPV_0176): type IV secretion system protein VirB11 [K03196; EC 7.4.2.8]
  lvhB (LPV_0168): type IV secretion system protein VirB2 [K03197]
  lvhB (LPV_0169): type IV secretion system protein VirB4 [K03199; EC 7.4.2.8]
  lvhB (LPV_0170): type IV secretion system protein VirB5 [K03200]
  lvhB (LPV_0172): type IV secretion system protein VirB6 [K03201]
  lvhB (LPV_0173): type IV secretion system protein VirB8 [K03203]
  lvhB (LPV_0174): type IV secretion system protein VirB9 [K03204]
  lvhD (LPV_0177): type IV secretion system protein VirD4 [K03205; EC 7.4.2.8]
  yajC (LPV_2304): SecYEG protein translocase auxillary subunit [K03210]
  yidC (LPV_3391): cytoplasmic insertase into membrane protein, Sec system [K03217]
  IcmH_DotU (LPV_0559): type VI secretion system protein ImpK [K11892]
  tolC (LPV_0822): outer membrane protein [K12340]
  LPV_3297: outer membrane protein [K12340]
